Nucleotides and nucleic acids in an organism or community that the file does not name
Subsystem of SRR9275402.asm1 (Gibbons-Lab/2021_microbiome_course_data), a genome-scale metabolic model of an organism or community that the file does not name. It holds 7 reactions and 3 genes.
The model file names no subsystems; reactions are grouped by the subsystem or pathway that their identifiers have in BiGG, VMH, KEGG or MetaCyc, so a group may be only a fragment of its pathway.

- 3 AMP + H2O <-> Adenosine + Phosphate in the cytosol. 3  nucleotidase  3  AMP (EC 3.1.3.6), encoded by k141_390_111. Rhea 27898, 27899; KEGG R01562; MetaNetX MNXR94935.
- 3 UMP + H2O <-> Phosphate + Uridine in the cytosol. 3  nucleotidase  3  UMP (EC 3.1.3.6), encoded by k141_390_111. Rhea 27890, 27891; KEGG R01877; MetaNetX MNXR94932.
- 3 CMP + H2O <-> Cytidine + Phosphate in the cytosol. 3  nucleotidase  3  cMP (EC 3.1.3.6), encoded by k141_390_111. Rhea 27894, 27895; KEGG R02370; MetaNetX MNXR94934.
- Guanosine 3 phosphate + H2O <-> Guanosine + Phosphate in the cytosol. 3  nucleotidase  guanosine 3  phosphate (EC 3.1.3.6), encoded by k141_390_111. Rhea 27862, 27863; KEGG R02148; MetaNetX MNXR94936.
- ATP + Deoxycytidine -> ADP + DCMP + H+ in the cytosol. Deoxycytidine kinase (EC 2.7.1.145, 2.7.1.213, 2.7.1.74), encoded by k141_186_18. Rhea 46040, 46041; KEGG R01666; MetaNetX MNXR95433.
- ATP + N2-Formyl-N1-(5-phospho-D-ribosyl)glycinamide + L-Glutamine + H2O -> ADP + 2-(Formamido)-N1-(5-phospho-D-ribosyl)acetamidine + L-Glutamate + 2 H+ + Phosphate in the cytosol. Phosphoribosylformylglycinamidine synthase (EC 6.3.5.3), encoded by k141_413_71. Rhea 17129, 17130; MetaNetX MNXR138721.
- 2 H2O + O2 + Urate -> Allantoin + CO2 + Hydrogen peroxide in the cytosol. Uricase (EC 1.7.3.3), no gene assigned. Rhea 30651, 30652; MetaNetX MNXR105159.

Genes: k141_390_111, k141_186_18, k141_413_71